One subsystem of 1496.3129.PATRIC.KEGGprot.bhi (csbl/cdifficile_diet_interactions), a genome-scale metabolic model of an organism or community that the file does not name: 21 reactions and 72 genes.
The model file names no subsystems; reactions are grouped by the subsystem or pathway that their identifiers have in BiGG, VMH, KEGG or MetaCyc, so a group may be only a fragment of its pathway.
Identifiers like cdf:CD630_23240 are KEGG genes, often of other species, which seem to stand in for this genome's matching genes.

- NAD + Sorbitol <-> NADH + H+ + D-Fructose in the cytosol. D-Glucitol:NAD+ 2-oxidoreductase (EC 1.1.1.124, 1.1.1.138, 1.1.1.14), encoded by cdf:CD630_23240 or cdc:CD196_2134 or cdf:CD630_04900 or cdf:CD630_23230.
- D-Fructose + Protein N-pros-phosphohistidine <-> D-fructose-1-phosphate + Protein histidine in the cytosol. Protein-N(pai)-phosphohistidine:sugar N(pai)-phosphotransferase (EC 2.7.1.69), encoded by hli:HLI_15845 or tep:TepRe1_2251 or cdf:CD630_31340 or cdf:CD630_02060 or puf:UFO1_3332 or lae:LBAT_0788 or cdf:CD630_30150 or cdf:CD630_30140 or pdc:CDIF630_03417 or far:ABE41_017920 or cdc:CD196_2867 or pdc:CDIF630_03298 or bpu:BPUM_0217 or cdf:CD630_25660 or cdf:CD630_25670 or cdf:CD630_22690 or roc:HF520_02025 or gwc:GWCH70_3394 or cdc:CD196_2334.
- D-fructose-1-phosphate <-> D-Glyceraldehyde + Glycerone-phosphate in the cytosol. D-Fructose 1-phosphate D-glyceraldehyde-3-phosphate-lyase (EC 4.1.2.13), encoded by cdc:CD196_2932 or cdc:CD196_0388.
- L-Fuculose1-phosphate <-> L-Lactaldehyde + Glycerone-phosphate in the cytosol. L-Fuculose-1-Phosphate Lactaldehyde-Lyase (EC 4.1.2.17), encoded by cdf:CD630_22770 or cdf:CD630_00450.
- L-Rhamnulose 1-phosphate <-> Glycerone-phosphate + L-Lactaldehyde in the cytosol. L-Rhamnulose-1-phosphate lactaldehyde-lyase (EC 4.1.2.19), encoded by ceu:A7L45_04855.
- ATP + D-fructose-1-phosphate <-> ADP + H+ + D-fructose-1,6-bisphosphate in the cytosol. Fructose-1-Phosphate Kinase (EC 2.7.1.56), encoded by cdc:CD196_2125.
- beta-D-Mannose + Protein N-pros-phosphohistidine <-> D-mannose-6-phosphate + Protein histidine in the cytosol. Protein-N(pai)-phosphohistidine:sugar N(pai)-phosphotransferase (EC 2.7.1.69), encoded by tto:Thethe_01739 or cdf:CD630_04930 or pdc:CDIF630_03351 or cdf:CD630_30700 or cdf:CD630_04910 or bcoa:BF29_3047 or cdf:CD630_30690 or cdf:CD630_10740 or cdf:CD630_32770 or lca:LSEI_2776 or cdc:CD196_0451 or cdf:CD630_30670 or tep:TepRe1_1697 or abae:CL176_08740 or lcs:LCBD_0389 or cdf:CD630_02840 or cdf:CD630_32780 or lzh:D1B17_12095 or bcl:ABC4073.
- D-mannose-6-phosphate <-> 6-O-phosphonato-beta-D-fructofuranose in the cytosol. D-mannose-6-phosphate aldose-ketose-isomerase (EC 5.3.1.8), encoded by cdf:CD630_24910 or hebr:AEBR_0576 or pyn:PNA2_1456.
- NAD + D-mannitol-1-phosphate <-> NADH + H+ + 6-O-phosphonato-beta-D-fructofuranose in the cytosol. D-Mannitol-1-Phosphate:Nad+ 5-Oxidoreductase (EC 1.1.1.140), encoded by cdf:CD630_23310.
- PPi + 6-O-phosphonato-beta-D-fructofuranose <-> Phosphate + H+ + 1,6-di-O-phosphonato-beta-D-fructofuranose in the cytosol. Diphosphate:Beta-D-Fructose-6-Phosphate 1-Phosphotransferase (EC 2.7.1.90), encoded by cdf:CD630_31100.
- ATP + D-Fructose <-> ADP + H+ + 6-O-phosphonato-beta-D-fructofuranose in the cytosol. ATP:D-fructose 6-phosphotransferase (EC 2.7.1.1, 2.7.1.4), encoded by cdf:CD630_18060.
- D-Mannose1-phosphate <-> D-mannose-6-phosphate in the cytosol. D-Mannose 6-phosphate 1,6-phosphomutase (EC 5.4.2.8), encoded by lmf:LMOf2365_1901.
- D-Mannitol + Protein N-pros-phosphohistidine <-> 1-O-phosphonato-D-mannitol + Protein histidine in the cytosol. Protein-N(pai)-phosphohistidine:sugar N(pai)-phosphotransferase (EC 2.7.1.69), encoded by dat:HRM2_08670 or esx:ESOMN_v1c03080 or cdf:CD630_23320 or cdc:CD196_2177.
- Sorbitol + Protein N-pros-phosphohistidine <-> D-mannitol-1-phosphate + Protein histidine in the cytosol. Protein-N(pai)-phosphohistidine:sugar N(pai)-phosphotransferase (EC 2.7.1.69), encoded by cdf:CD630_24170 or cdf:CD630_24140 or cdf:CD630_24180.
- L-Sorbose + Protein N-pros-phosphohistidine <-> L-Sorbose 1P + Protein histidine in the cytosol. Protein-N(pai)-phosphohistidine:sugar N(pai)-phosphotransferase (EC 2.7.1.69), encoded by cdy:F3K33_23370.
- ALPHA-D-GLUCOSE <-> D-Fructose in the cytosol. alpha-D-Glucose aldose-ketose-isomerase (EC 5.3.1.5), encoded by cdf:CD630_30640.
- L-Fucose + NAD <-> L-Fucono-1,5-lactone + NADH + H+ in the cytosol. L-fucose:NAD+ 1-oxidoreductase (EC 1.1.1.122), encoded by rxy:Rxyl_3006.
- D-Mannose1-phosphate + GTP -> GDP-mannose + PPi in the cytosol. Mannose-1-Phosphate Guanylyltransferase (EC 2.7.7.13), encoded by hebr:AEBR_0576 or ful:C4N20_04100 or cdf:CD630_27790 or pyn:PNA2_1456.
- alpha-L-Rhamnose <-> L-Rhamnulose in the cytosol. L-Rhamnose ketol-isomerase (EC 5.3.1.14), encoded by cbe:Cbei_0446.
- ATP + L-Rhamnulose <-> L-Rhamnulose 1-phosphate + ADP + H+ in the cytosol. ATP:L-rhamnulose 1-phosphotransferase (EC 2.7.1.5), encoded by csr:Cspa_c38180.
- D-Allose 6-phosphate <-> Allulose 6-phosphate in the cytosol. D-Allose-6-Phosphate Aldose-Ketose-Isomerase (EC 5.3.1.-), encoded by cdf:CD630_34800 or hor:Hore_17930 or cdf:CD630_23200.

Genes: cdf:CD630_23240, cdc:CD196_2134, cdf:CD630_04900, cdf:CD630_23230, rxy:Rxyl_3006, cdf:CD630_24910, hebr:AEBR_0576, pyn:PNA2_1456, hli:HLI_15845, tep:TepRe1_2251, cdf:CD630_31340, cdf:CD630_02060, puf:UFO1_3332, lae:LBAT_0788, cdf:CD630_30150, cdf:CD630_30140, pdc:CDIF630_03417, far:ABE41_017920, cdc:CD196_2867, pdc:CDIF630_03298, bpu:BPUM_0217, cdf:CD630_25660, cdf:CD630_25670, cdf:CD630_22690, roc:HF520_02025, gwc:GWCH70_3394, cdc:CD196_2334, ful:C4N20_04100, cdf:CD630_27790, cdc:CD196_2932, cdc:CD196_0388, cbe:Cbei_0446, tto:Thethe_01739, cdf:CD630_04930, pdc:CDIF630_03351, cdf:CD630_30700, cdf:CD630_04910, bcoa:BF29_3047, cdf:CD630_30690, cdf:CD630_10740, cdf:CD630_32770, lca:LSEI_2776, cdc:CD196_0451, cdf:CD630_30670, tep:TepRe1_1697, abae:CL176_08740, lcs:LCBD_0389, cdf:CD630_02840, cdf:CD630_32780, lzh:D1B17_12095, bcl:ABC4073, dat:HRM2_08670, esx:ESOMN_v1c03080, cdf:CD630_23320, cdc:CD196_2177, cdf:CD630_24170, cdf:CD630_24140, cdf:CD630_24180, cdf:CD630_23310, cdf:CD630_31100, cdc:CD196_2125, cdy:F3K33_23370, cdf:CD630_34800, hor:Hore_17930, cdf:CD630_23200, cdf:CD630_18060, lmf:LMOf2365_1901, cdf:CD630_22770, cdf:CD630_00450, cdf:CD630_30640, csr:Cspa_c38180, ceu:A7L45_04855

Subsystem: Fructose and mannose metabolism